A KEGG organism pathway
Organism: Agrobacterium tumefaciens Ach5 (Prokaryotes > Bacteria > Alphaproteobacteria > Agrobacterium) (part 2 of 2)
Projected from a reference pathway through KEGG orthologs, so not all of it need apply to this organism.

Reaction sequence 14 (genes listed for only part of it):
(3) 5-Amino-6-(5'-phosphoribosylamino)uracil => 5-Amino-6-(5'-phospho-D-ribitylamino)uracil. 5-Amino-6-(5'-phospho-D-ribitylamino)uracil + NADP+ <=> 5-Amino-6-(5'-phosphoribosylamino)uracil + NADPH + H+ (R03458, EC 1.1.1.193). Catalysed by diaminohydroxyphosphoribosylaminopyrimidine deaminase / 5-amino-6-(5-phosphoribosylamino)uracil reductase: ribD.
(4) 5-Amino-6-(5'-phospho-D-ribitylamino)uracil => 5-Amino-6-(1-D-ribitylamino)uracil. Reaction R07280. No gene is listed for this step.
(5) New starting compound: D-Ribulose 5-phosphate => L-3,4-Dihydroxybutan-2-one 4-phosphate. D-Ribulose 5-phosphate <=> L-3,4-Dihydroxybutan-2-one 4-phosphate + Formate (R07281, EC 4.1.99.12). Catalysed by 3,4-dihydroxy 2-butanone 4-phosphate synthase / GTP cyclohydrolase II: ribA.
(6) 5-Amino-6-(1-D-ribitylamino)uracil + L-3,4-Dihydroxybutan-2-one 4-phosphate => 6,7-Dimethyl-8-(D-ribityl)lumazine. 5-Amino-6-(1-D-ribitylamino)uracil + L-3,4-Dihydroxybutan-2-one 4-phosphate <=> 6,7-Dimethyl-8-(D-ribityl)lumazine + 2 H2O + Orthophosphate (R04457, EC 2.5.1.78). Catalysed by 6,7-dimethyl-8-ribityllumazine synthase: ribH (Ach5_10850).
(7) 6,7-Dimethyl-8-(D-ribityl)lumazine => Riboflavin. 2 6,7-Dimethyl-8-(D-ribityl)lumazine <=> Riboflavin + 5-Amino-6-(1-D-ribitylamino)uracil (R00066, EC 2.5.1.9). Catalysed by riboflavin synthase: ribE (Ach5_10830).
(8) Riboflavin => FMN. ATP + Riboflavin <=> ADP + FMN (R00549, EC 2.7.1.26). Catalysed by riboflavin kinase / FMN adenylyltransferase: ribF (Ach5_06070).
(9) FMN => FAD. ATP + FMN <=> Diphosphate + FAD (R00161, EC 2.7.7.2). Catalysed by riboflavin kinase / FMN adenylyltransferase: ribF.

Reaction sequence 15 (genes listed for only part of it):
(1) Malonyl-[acyl-carrier protein] => Malonyl-[acp] methyl ester. Reaction R09543. No gene is listed for this step.
(2) Malonyl-[acp] methyl ester => 3-Ketoglutaryl-[acp] methyl ester. Malonyl-[acp] methyl ester + Malonyl-[acyl-carrier protein] <=> 3-Ketoglutaryl-[acp] methyl ester + CO2 + Acyl-carrier protein (R10115, EC 2.3.1.179, 2.3.1.41). Catalysed by 3-oxoacyl-[acyl-carrier-protein] synthase I: fabB (Ach5_01350); 3-oxoacyl-[acyl-carrier-protein] synthase II: fabF (Ach5_10150), fabF (Ach5_15290), fabF (Ach5_15300), fabF (Ach5_39530).
(3) 3-Ketoglutaryl-[acp] methyl ester => 3-Hydroxyglutaryl-[acp] methyl ester. 3-Ketoglutaryl-[acp] methyl ester + NADPH + H+ <=> 3-Hydroxyglutaryl-[acp] methyl ester + NADP+ (R10116, EC 1.1.1.100). Catalysed by 3-oxoacyl-[acyl-carrier protein] reductase: Ach5_09140, fabG (Ach5_10130), fabG (Ach5_27840), Ach5_28150, fabG (Ach5_40480), Ach5_49830, fabG (Ach5_51800).
(4) 3-Hydroxyglutaryl-[acp] methyl ester => Enoylglutaryl-[acp] methyl ester. 3-Hydroxyglutaryl-[acp] methyl ester <=> Enoylglutaryl-[acp] methyl ester + H2O (R10117, EC 4.2.1.59). Catalysed by 3-hydroxyacyl-[acyl-carrier-protein] dehydratase: fabZ (Ach5_12840), fabZ (Ach5_15310).
(5) Enoylglutaryl-[acp] methyl ester => Glutaryl-[acp] methyl ester. Enoylglutaryl-[acp] methyl ester + NADPH + H+ <=> Glutaryl-[acp] methyl ester + NADP+ (R10118, EC 1.3.1.10). Catalysed by enoyl-[acyl-carrier protein] reductase I: fabI (Ach5_01340), fabI (Ach5_06760).
(6) Glutaryl-[acp] methyl ester => 3-Ketopimeloyl-[acp] methyl ester. Glutaryl-[acp] methyl ester + Malonyl-[acyl-carrier protein] <=> 3-Ketopimeloyl-[acp] methyl ester + CO2 + Acyl-carrier protein (R10119, EC 2.3.1.179, 2.3.1.41). Catalysed by 3-oxoacyl-[acyl-carrier-protein] synthase I: fabB; 3-oxoacyl-[acyl-carrier-protein] synthase II: fabF.
(7) 3-Ketopimeloyl-[acp] methyl ester => 3-Hydroxypimeloyl-[acp] methyl ester. 3-Ketopimeloyl-[acp] methyl ester + NADPH + H+ <=> 3-Hydroxypimeloyl-[acp] methyl ester + NADP+ (R10120, EC 1.1.1.100). Catalysed by 3-oxoacyl-[acyl-carrier protein] reductase: Ach5_09140, fabG, Ach5_28150, Ach5_49830.
(8) 3-Hydroxypimeloyl-[acp] methyl ester => Enoylpimeloyl-[acp] methyl ester. 3-Hydroxypimeloyl-[acp] methyl ester <=> Enoylpimeloyl-[acp] methyl ester + H2O (R10121, EC 4.2.1.59). Catalysed by 3-hydroxyacyl-[acyl-carrier-protein] dehydratase: fabZ.
(9) Enoylpimeloyl-[acp] methyl ester => Pimeloyl-[acyl-carrier protein] methyl ester. Enoylpimeloyl-[acp] methyl ester + NADPH + H+ <=> Pimeloyl-[acyl-carrier protein] methyl ester + NADP+ (R10122, EC 1.3.1.10). Catalysed by enoyl-[acyl-carrier protein] reductase I: fabI.
(10) Pimeloyl-[acyl-carrier protein] methyl ester => Pimeloyl-[acyl-carrier protein]. Reaction R09725. No gene is listed for this step.

Reaction sequence 16:
(1) L-Glutamine => Carbamoyl phosphate. 2 ATP + L-Glutamine + HCO3- + H2O <=> 2 ADP + Orthophosphate + L-Glutamate + Carbamoyl phosphate (R00575, EC 6.3.5.5). Catalysed by carbamoyl-phosphate synthase large subunit: carB (Ach5_20590); carbamoyl-phosphate synthase small subunit: carA (Ach5_20520).
(2) Carbamoyl phosphate => N-Carbamoyl-L-aspartate. Carbamoyl phosphate + L-Aspartate <=> Orthophosphate + N-Carbamoyl-L-aspartate (R01397, EC 2.1.3.2). Catalysed by aspartate carbamoyltransferase catalytic subunit: pyrB (Ach5_12080).
(3) N-Carbamoyl-L-aspartate => (S)-Dihydroorotate. (S)-Dihydroorotate + H2O <=> N-Carbamoyl-L-aspartate (R01993, EC 3.5.2.3). Catalysed by dihydroorotase: pyrC (Ach5_03710), pyrC (Ach5_12070), pyrC (Ach5_31150).
(4) (S)-Dihydroorotate => Orotate. (S)-Dihydroorotate + Quinone <=> Orotate + Hydroquinone (R01868, EC 1.3.5.2). Catalysed by dihydroorotate dehydrogenase: pyrD (Ach5_04140).
(5) Orotate + 5-Phospho-alpha-D-ribose 1-diphosphate => Orotidine 5'-phosphate. Orotidine 5'-phosphate + Diphosphate <=> Orotate + 5-Phospho-alpha-D-ribose 1-diphosphate (R01870, EC 2.4.2.10). Catalysed by orotate phosphoribosyltransferase: pyrE (Ach5_03720).
(6) Orotidine 5'-phosphate => UMP. Orotidine 5'-phosphate <=> UMP + CO2 (R00965, EC 4.1.1.23). Catalysed by orotidine-5'-phosphate decarboxylase: pyrF (Ach5_02740).

Reaction sequence 17 (genes listed for only part of it):
(1) Chorismate <=> 4-Hydroxybenzoate. Reaction R01302. No gene is listed for this step.
(2) 4-Hydroxybenzoate + all-trans-Polyprenyl diphosphate => 4-Hydroxy-3-polyprenylbenzoate. all-trans-Polyprenyl diphosphate + 4-Hydroxybenzoate <=> 4-Hydroxy-3-polyprenylbenzoate + Diphosphate (R05000, EC 2.5.1.39). Catalysed by 4-hydroxybenzoate polyprenyltransferase: ubiA (Ach5_05710).
(3) 4-Hydroxy-3-polyprenylbenzoate => 2-Polyprenylphenol. Reaction R04985. No gene is listed for this step.
(4) 2-Polyprenylphenol => 2-Polyprenyl-6-hydroxyphenol. Reaction R08768. No gene is listed for this step.
(5) 2-Polyprenyl-6-hydroxyphenol => 2-Polyprenyl-6-methoxyphenol. 2-Polyprenyl-6-hydroxyphenol + S-Adenosyl-L-methionine <=> 2-Polyprenyl-6-methoxyphenol + S-Adenosyl-L-homocysteine (R08769, EC 2.1.1.222). Catalysed by 2-polyprenyl-6-hydroxyphenyl methylase / 3-demethylubiquinone-9 3-methyltransferase: ubiG (Ach5_33650).
(6) 2-Polyprenyl-6-methoxyphenol => 2-Methoxy-6-all-trans-polyprenyl-1,4-benzoquinol. 2-Polyprenyl-6-methoxyphenol + Oxygen <=> 2-Methoxy-6-all-trans-polyprenyl-1,4-benzoquinol + H2O (R12658, EC 1.14.13.-). Catalysed by 2-octaprenyl-6-methoxyphenol hydroxylase: ubiH (Ach5_17210), ubiH (Ach5_26380).
(7) 2-Methoxy-6-all-trans-polyprenyl-1,4-benzoquinol => 5-Methoxy-2-methyl-3-(all-trans-polyprenyl)benzene-1,4-diol. S-Adenosyl-L-methionine + 2-Methoxy-6-all-trans-polyprenyl-1,4-benzoquinol <=> S-Adenosyl-L-homocysteine + 5-Methoxy-2-methyl-3-(all-trans-polyprenyl)benzene-1,4-diol (R09737, EC 2.1.1.201). Catalysed by demethylmenaquinone methyltransferase / 2-methoxy-6-polyprenyl-1,4-benzoquinol methylase: ubiE (Ach5_02960).
(8) 5-Methoxy-2-methyl-3-(all-trans-polyprenyl)benzene-1,4-diol => 3-Demethylubiquinol. 5-Methoxy-2-methyl-3-(all-trans-polyprenyl)benzene-1,4-diol + Reduced acceptor + Oxygen <=> 3-Demethylubiquinol + Acceptor + H2O (R12067, EC 1.14.99.60). Catalysed by 3-demethoxyubiquinol 3-hydroxylase: Ach5_07240.
(9) 3-Demethylubiquinol => Ubiquinol. S-Adenosyl-L-methionine + 3-Demethylubiquinol <=> S-Adenosyl-L-homocysteine + Ubiquinol (R12657, EC 2.1.1.64). Catalysed by 2-polyprenyl-6-hydroxyphenyl methylase / 3-demethylubiquinone-9 3-methyltransferase: ubiG.

Reaction sequence 18 (genes listed for only part of it):
(1) D-Erythrose 4-phosphate <=> 4-Phospho-D-erythronate. Reaction R01825. No gene is listed for this step.
(2) 4-Phospho-D-erythronate <=> 2-Oxo-3-hydroxy-4-phosphobutanoate. Reaction R04210. No gene is listed for this step.
(3) 2-Oxo-3-hydroxy-4-phosphobutanoate <=> O-Phospho-4-hydroxy-L-threonine. O-Phospho-4-hydroxy-L-threonine + 2-Oxoglutarate <=> 2-Oxo-3-hydroxy-4-phosphobutanoate + L-Glutamate (R05085, EC 2.6.1.52). Catalysed by phosphoserine aminotransferase: serC (Ach5_34960).
(4) O-Phospho-4-hydroxy-L-threonine => 2-Amino-3-oxo-4-phosphonooxybutyrate. O-Phospho-4-hydroxy-L-threonine + NAD+ <=> 2-Amino-3-oxo-4-phosphonooxybutyrate + NADH + H+ (R05681, EC 1.1.1.262). Catalysed by 4-hydroxythreonine-4-phosphate dehydrogenase: pdxA (Ach5_10210).
(5) 2-Amino-3-oxo-4-phosphonooxybutyrate => 3-Amino-2-oxopropyl phosphate. 2-Amino-3-oxo-4-phosphonooxybutyrate <=> 3-Amino-2-oxopropyl phosphate + CO2 (R07406, EC 1.1.1.262). Catalysed by 4-hydroxythreonine-4-phosphate dehydrogenase: pdxA.
(6) 3-Amino-2-oxopropyl phosphate => Pyridoxine phosphate. 3-Amino-2-oxopropyl phosphate + 1-Deoxy-D-xylulose 5-phosphate <=> Pyridoxine phosphate + Orthophosphate + 2 H2O (R05838, EC 2.6.99.2). Catalysed by pyridoxine 5-phosphate synthase: pdxJ (Ach5_19090).
(7) Pyridoxine phosphate => Pyridoxal phosphate. Pyridoxine phosphate + Oxygen <=> Hydrogen peroxide + Pyridoxal phosphate (R00278, EC 1.4.3.5). Catalysed by pyridoxamine 5'-phosphate oxidase: pdxH (Ach5_06790).

Reaction sequence 19 (genes listed for only part of it):
(1) Sulfur-carrier protein => Adenylyl-[sulfur-carrier protein]. Reaction R07459. No gene is listed for this step.
(2) Adenylyl-[sulfur-carrier protein] => Thiocarboxy-[sulfur-carrier protein]. Reaction R07461. No gene is listed for this step.
(3) New starting compound: Glycine => Iminoglycine. Glycine + Oxygen <=> Iminoglycine + Hydrogen peroxide (R07463, EC 1.4.3.19). Catalysed by glycine oxidase: thiO (Ach5_24540).
(4) 1-Deoxy-D-xylulose 5-phosphate + Iminoglycine + Thiocarboxy-[sulfur-carrier protein] => 2-[(2R,5Z)-2-Carboxy-4-methylthiazol-5(2H)-ylidene]ethyl phosphate. 1-Deoxy-D-xylulose 5-phosphate + Iminoglycine + Thiocarboxy-[sulfur-carrier protein] <=> 2-[(2R,5Z)-2-Carboxy-4-methylthiazol-5(2H)-ylidene]ethyl phosphate + Sulfur-carrier protein + 2 H2O (R10247, EC 2.8.1.10). Catalysed by thiazole synthase: thiG (Ach5_24520).
(5) 2-[(2R,5Z)-2-Carboxy-4-methylthiazol-5(2H)-ylidene]ethyl phosphate => 2-(2-Carboxy-4-methylthiazol-5-yl)ethyl phosphate. Reaction R09977. No gene is listed for this step.
(6) New starting compound: Aminoimidazole ribotide => 4-Amino-2-methyl-5-(phosphooxymethyl)pyrimidine. Aminoimidazole ribotide + S-Adenosyl-L-methionine <=> 4-Amino-2-methyl-5-(phosphooxymethyl)pyrimidine + 5'-Deoxyadenosine + L-Methionine + Formate + CO (R03472, EC 4.1.99.17). Catalysed by phosphomethylpyrimidine synthase: thiC (Ach5_24550).
(7) 4-Amino-2-methyl-5-(phosphooxymethyl)pyrimidine => 4-Amino-5-hydroxymethyl-2-methylpyrimidine diphosphate. ATP + 4-Amino-2-methyl-5-(phosphooxymethyl)pyrimidine <=> ADP + 4-Amino-5-hydroxymethyl-2-methylpyrimidine diphosphate (R04509, EC 2.7.4.7). Catalysed by hydroxymethylpyrimidine/phosphomethylpyrimidine kinase: thiD (Ach5_31410).
(8) 4-Amino-5-hydroxymethyl-2-methylpyrimidine diphosphate + 2-(2-Carboxy-4-methylthiazol-5-yl)ethyl phosphate => Thiamin monophosphate. 4-Amino-5-hydroxymethyl-2-methylpyrimidine diphosphate + 2-(2-Carboxy-4-methylthiazol-5-yl)ethyl phosphate <=> Thiamin monophosphate + Diphosphate + CO2 (R10712, EC 2.5.1.3). Catalysed by thiamine-phosphate pyrophosphorylase: thiE (Ach5_31400), thiE (Ach5_35420).
(9) Thiamin monophosphate => Thiamin diphosphate. Reaction R00617. No gene is listed for this step.

Reaction sequence 20 (genes listed for only part of it):
(1) L-Valine <=> 3-Methyl-2-oxobutanoic acid. L-Valine + 2-Oxoglutarate <=> 3-Methyl-2-oxobutanoic acid + L-Glutamate (R01214, EC 2.6.1.42). Catalysed by branched-chain amino acid aminotransferase: ilvE (Ach5_07900).
(2) 3-Methyl-2-oxobutanoic acid => 2-Dehydropantoate. 5,10-Methylenetetrahydrofolate + 3-Methyl-2-oxobutanoic acid + H2O <=> Tetrahydrofolate + 2-Dehydropantoate (R01226, EC 2.1.2.11). Catalysed by 3-methyl-2-oxobutanoate hydroxymethyltransferase: panB (Ach5_33420).
(3) 2-Dehydropantoate => (R)-Pantoate. (R)-Pantoate + NADP+ <=> 2-Dehydropantoate + NADPH + H+ (R02472, EC 1.1.1.169). Catalysed by 2-dehydropantoate 2-reductase: panE (Ach5_37700).
(4) New starting compound: L-Aspartate => beta-Alanine. Reaction R00489. No gene is listed for this step.
(5) (R)-Pantoate + beta-Alanine => Pantothenate. ATP + (R)-Pantoate + beta-Alanine <=> AMP + Diphosphate + Pantothenate (R02473, EC 6.3.2.1). Catalysed by pantoate--beta-alanine ligase: panC (Ach5_33410).

Reaction sequence 21 (genes listed for only part of it):
(1) Tetrahydrofolate => 5,10-Methylenetetrahydrofolate. 5,10-Methylenetetrahydrofolate + Glycine + H2O <=> Tetrahydrofolate + L-Serine (R00945, EC 2.1.2.1). Catalysed by glycine hydroxymethyltransferase: Ach5_10800, Ach5_40930.
(2) 5,10-Methylenetetrahydrofolate <=> 5,10-Methenyltetrahydrofolate. 5,10-Methylenetetrahydrofolate + NADP+ <=> 5,10-Methenyltetrahydrofolate + NADPH (R01220, EC 1.5.1.5). Catalysed by methylenetetrahydrofolate dehydrogenase (NADP+) / methenyltetrahydrofolate cyclohydrolase: folD (Ach5_05130).
(3) 5,10-Methenyltetrahydrofolate <=> 10-Formyltetrahydrofolate. 5,10-Methenyltetrahydrofolate + H2O <=> 10-Formyltetrahydrofolate + H+ (R01655, EC 3.5.4.9). Catalysed by methylenetetrahydrofolate dehydrogenase (NADP+) / methenyltetrahydrofolate cyclohydrolase: folD.
(4) 10-Formyltetrahydrofolate => Tetrahydrofolate. Reaction R00943. No gene is listed for this step.

Further reactions:
  Demethylmenaquinol => Menaquinol. Demethylmenaquinol + S-Adenosyl-L-methionine <=> Menaquinol + S-Adenosyl-L-homocysteine (R09736, EC 2.1.1.163). Catalysed by demethylmenaquinone methyltransferase / 2-methoxy-6-polyprenyl-1,4-benzoquinol methylase: ubiE.
  Coproporphyrin III => Fe-coproporphyrin III. Fe-coproporphyrin III + 2 H+ <=> Coproporphyrin III + Fe2+ (R11329, EC 4.99.1.9). Catalysed by protoporphyrin/coproporphyrin ferrochelatase: hemH.
  Glycine => 5-Aminolevulinate. Succinyl-CoA + Glycine <=> 5-Aminolevulinate + CoA + CO2 (R00830, EC 2.3.1.37). Catalysed by 5-aminolevulinate synthase: hemA (Ach5_24980).
  Sirohydrochlorin => Siroheme. Siroheme + 2 H+ <=> Fe2+ + Sirohydrochlorin (R02864, EC 4.99.1.4). Catalysed by uroporphyrin-III C-methyltransferase / precorrin-2 dehydrogenase / sirohydrochlorin ferrochelatase: cysG.
  D-Glucose 1-phosphate => UDP-glucose. UTP + D-Glucose 1-phosphate <=> Diphosphate + UDP-glucose (R00289, EC 2.7.7.9). Catalysed by UTP--glucose-1-phosphate uridylyltransferase: galU (Ach5_35690), exoN (Ach5_38300).
  UDP-glucose => UDP-glucuronate. UDP-glucose + H2O + 2 NAD+ <=> UDP-glucuronate + 2 NADH + 2 H+ (R00286, EC 1.1.1.22). Catalysed by UDPglucose 6-dehydrogenase: ugdH (Ach5_39220).
  L-Gulonate => L-Gulono-1,4-lactone. L-Gulono-1,4-lactone + H2O <=> L-Gulonate (R02933, EC 3.1.1.17). Catalysed by gluconolactonase: Ach5_38100.
  Thiamine => Thiamin diphosphate. ATP + Thiamine <=> AMP + Thiamin diphosphate (R00619, EC 2.7.6.2). Catalysed by thiamine pyrophosphokinase: Ach5_26020.
  3-Aminopropanal => beta-Alanine. 3-Aminopropanal + NAD+ + H2O <=> beta-Alanine + NADH + H+ (R00904, EC 1.2.1.3). Catalysed by aldehyde dehydrogenase (NAD+): Ach5_32630, Ach5_47420, Ach5_48430, Ach5_49760, Ach5_50690.
  8-Amino-7-(carboxyamino)nonanoate => Dethiobiotin. 8-Amino-7-(carboxyamino)nonanoate + ATP <=> Dethiobiotin + ADP + Orthophosphate (R12934, EC 6.3.3.3). Catalysed by dethiobiotin synthetase: bioD.
  Chorismate => 4-Amino-4-deoxychorismate. Chorismate + L-Glutamine <=> 4-Amino-4-deoxychorismate + L-Glutamate (R01716, EC 2.6.1.85). Catalysed by para-aminobenzoate synthetase component I: pabB (Ach5_16070).
  4-Amino-4-deoxychorismate => 4-Aminobenzoate. 4-Amino-4-deoxychorismate <=> 4-Aminobenzoate + Pyruvate (R05553, EC 4.1.3.38). Catalysed by 4-amino-4-deoxychorismate lyase: Ach5_35580.
  Phylloquinone => Phylloquinol. Phylloquinone + NADH + H+ <=> Phylloquinol + NAD+ (R03816, EC 1.6.5.2). Catalysed by NAD(P)H dehydrogenase (quinone): wrbA (Ach5_16550), Ach5_46660.
  Heme => Heme O. Heme + H2O + trans,trans-Farnesyl diphosphate <=> Heme O + Diphosphate (R07411, EC 2.5.1.141). Catalysed by heme o synthase: ctaB (Ach5_06900).
  Heme O => Heme A. Heme O + H2O + 2 Acceptor <=> Heme A + 2 Reduced acceptor (R07412, EC 1.17.99.9). Catalysed by heme a synthase: cox15 (Ach5_11500).
  GTP => 7,8-Dihydroneopterin 3'-triphosphate. GTP + H2O <=> 7,8-Dihydroneopterin 3'-triphosphate + Formate (R00424, EC 3.5.4.16). Catalysed by GTP cyclohydrolase IA: folE.
  7,8-Dihydroneopterin 3'-triphosphate => 6-Pyruvoyltetrahydropterin. 7,8-Dihydroneopterin 3'-triphosphate <=> 6-Pyruvoyltetrahydropterin + Triphosphate (R04286, EC 4.2.3.12). Catalysed by 6-pyruvoyltetrahydropterin/6-carboxytetrahydropterin synthase: exsC (Ach5_31950).
  4-Methyl-5-(2-phosphooxyethyl)thiazole + 4-Amino-5-hydroxymethyl-2-methylpyrimidine diphosphate => Thiamin monophosphate. 4-Amino-5-hydroxymethyl-2-methylpyrimidine diphosphate + 4-Methyl-5-(2-phosphooxyethyl)thiazole <=> Diphosphate + Thiamin monophosphate (R03223, EC 2.5.1.3). Catalysed by thiamine-phosphate pyrophosphorylase: thiE.
  Menaquinone => Menaquinol. Menaquinone + H+ + NADH <=> Menaquinol + NAD+ (R02964, EC 1.6.5.2). Catalysed by NAD(P)H dehydrogenase (quinone): wrbA, Ach5_46660.
  NAD+ => NADP+. ATP + NAD+ <=> ADP + NADP+ (R00104, EC 2.7.1.23). Catalysed by NAD+ kinase: Ach5_12430.
  Dihydrofolate <=> Folate. Dihydrofolate + NAD+ <=> Folate + NADH + H+ (R02235, EC 1.5.1.3). Catalysed by dihydrofolate reductase: folA.
  Folate => Tetrahydrofolate. Tetrahydrofolate + 2 NAD+ <=> Folate + 2 NADH + 2 H+ (R00937, EC 1.5.1.3). Catalysed by dihydrofolate reductase: folA.
  Tetrahydrofolate <=> THF-L-glutamate. ATP + Tetrahydrofolate + L-Glutamate <=> ADP + Orthophosphate + THF-L-glutamate (R00942, EC 6.3.2.17). Catalysed by dihydrofolate synthase / folylpolyglutamate synthase: folC.
  Folate => Tetrahydrofolate. Tetrahydrofolate + 2 NADP+ <=> Folate + 2 NADPH + 2 H+ (R00940, EC 1.5.1.3). Catalysed by dihydrofolate reductase: folA.
  Dihydrofolate <=> Folate. Dihydrofolate + NADP+ <=> Folate + NADPH + H+ (R02236, EC 1.5.1.3). Catalysed by dihydrofolate reductase: folA.
  UDP-glucuronate <=> UDP-D-galacturonate (R01385, EC 5.1.3.6). Catalysed by UDP-glucuronate 4-epimerase: lspL (Ach5_39210).
  4-Amino-5-hydroxymethyl-2-methylpyrimidine => 4-Amino-2-methyl-5-(phosphooxymethyl)pyrimidine. ATP + 4-Amino-5-hydroxymethyl-2-methylpyrimidine <=> ADP + 4-Amino-2-methyl-5-(phosphooxymethyl)pyrimidine (R03471, EC 2.7.1.49). Catalysed by hydroxymethylpyrimidine/phosphomethylpyrimidine kinase: thiD.
  5-(2-Hydroxyethyl)-4-methylthiazole => 4-Methyl-5-(2-phosphooxyethyl)thiazole. ATP + 5-(2-Hydroxyethyl)-4-methylthiazole <=> ADP + 4-Methyl-5-(2-phosphooxyethyl)thiazole (R04448, EC 2.7.1.50). Catalysed by hydroxyethylthiazole kinase: thiM (Ach5_31390).
  Enzyme N6-(dihydrolipoyl)lysine <=> Enzyme N6-(lipoyl)lysine. Enzyme N6-(dihydrolipoyl)lysine + NAD+ <=> Enzyme N6-(lipoyl)lysine + NADH + H+ (R07618, EC 1.8.1.4). Catalysed by dihydrolipoyl dehydrogenase: lpdA (Ach5_13000), lpdA (Ach5_25170).
  Pyridoxal <=> Pyridoxal phosphate. ATP + Pyridoxal <=> ADP + Pyridoxal phosphate (R00174, EC 2.7.1.35). Catalysed by pyridoxine kinase: pdxK (Ach5_23580).
  L-Methionine => S-Adenosyl-L-methionine. Orthophosphate + Diphosphate + S-Adenosyl-L-methionine <=> ATP + L-Methionine + H2O (R00177, EC 2.5.1.6). Catalysed by S-adenosylmethionine synthetase: metK (Ach5_03370).
  Nicotinamide => Nicotinate. Nicotinamide + H2O <=> Nicotinate + Ammonia (R01268, EC 3.5.1.19). Catalysed by nicotinamidase/pyrazinamidase: pncA (Ach5_19540).
  Nicotinate => Nicotinate D-ribonucleotide. Nicotinate D-ribonucleotide + Diphosphate + ADP + Orthophosphate <=> Nicotinate + 5-Phospho-alpha-D-ribose 1-diphosphate + ATP + H2O + H+ (R01724, EC 6.3.4.21). Catalysed by nicotinate phosphoribosyltransferase: pncB (Ach5_01950).
  Cob(I)alamin => Cobamide coenzyme. ATP + Cob(I)alamin <=> Triphosphate + Cobamide coenzyme (R01492, EC 2.5.1.17). Catalysed by cob(I)alamin adenosyltransferase: Ach5_34400; cob(I)alamin adenosyltransferase: cobO.
  Pyridoxine <=> Pyridoxine phosphate. ATP + Pyridoxine <=> ADP + Pyridoxine phosphate (R01909, EC 2.7.1.35). Catalysed by pyridoxine kinase: pdxK.
  L-Cysteine => [Enzyme]-S-sulfanylcysteine. [Enzyme]-cysteine + L-Cysteine <=> [Enzyme]-S-sulfanylcysteine + L-Alanine (R07460, EC 2.8.1.7). Catalysed by cysteine desulfurase: nifS (Ach5_17470).
  Reduced FMN => Dimethylbenzimidazole. Reduced FMN + Oxygen <=> Dimethylbenzimidazole + D-Erythrose 4-phosphate + H2O (R09083, EC 1.13.11.79). Catalysed by 5,6-dimethylbenzimidazole synthase: Ach5_15820.
  7,8-Dihydrobiopterin => Tetrahydrobiopterin. Tetrahydrobiopterin + NADP+ <=> 7,8-Dihydrobiopterin + NADPH + H+ (R11765, EC 1.5.1.3). Catalysed by dihydrofolate reductase: folA.
  THF-polyglutamate <=> THF-polyglutamate. ATP + THF-polyglutamate(n) + L-Glutamate <=> ADP + Orthophosphate + THF-polyglutamate(n+1) (R04241, EC 6.3.2.17). Catalysed by dihydrofolate synthase / folylpolyglutamate synthase: folC.

The pathway described above: Biosynthesis of cofactors - Agrobacterium tumefaciens Ach5
KEGG pathway atf01240

Modules complete in this genome:
  Tetrahydrofolate biosynthesis, GTP => THF (M00126)
  Adenine ribonucleotide biosynthesis, IMP => ADP,ATP (M00049)
  Pyrimidine ribonucleotide biosynthesis, UMP => UDP/UTP,CDP/CTP (M00052)
  NAD biosynthesis, aspartate => quinolinate => NAD (M00115)
  Glutathione biosynthesis, glutamate => glutathione (M00118)
  Coenzyme A biosynthesis, pantothenate => CoA (M00120)
  Biotin biosynthesis, pimeloyl-ACP/CoA => biotin (M00123)
  Lipoic acid biosynthesis, plants and bacteria, octanoyl-ACP => dihydrolipoyl-E2/H (M00881)
  Molybdenum cofactor biosynthesis, GTP => molybdenum cofactor (M00880)
